Organism: Homo sapiens
Category: Metabolic

Description
A triglyceride (TG, triacylglycerol, TAG, or triacylglyceride) is an ester derived from glycerol and three fatty acids. Triglycerides are the main constituents of body fat in humans and other animals, as well as vegetable fat. They are also present in the blood to enable the bidirectional transference of adipose fat and blood glucose from the liver, and are a major component of human skin oils. (Wikipedia) De novo biosynthesis of triglycerides is also known as the phosphatidic acid pathway, and it is mainly associated with the liver and adipose tissue. All membrane-localized enzymes are coloured dark green in the image. First, dihydroxyacetone phosphate (or glycerone phosphate) from glycolysis is used by the cytosolic enzyme glycerol-3-phosphate dehydrogenase [NAD(+)] to synthesize sn-glycerol 3-phosphate. Second, the mitochondrial outer membrane enzyme glycerol-3-phosphate acyltransferase esterifies an acyl-group to the sn-1 position of sn-glycerol 3-phosphate to form 1-acyl-sn-glycerol 3-phosphate (lysophosphatidic acid or LPA). The next three steps are localized to the endoplasmic reticulum membrane. The enzyme 1-acyl-sn-glycerol-3-phosphate acyltransferase converts LPA into phosphatidic acid (1,2-diacyl-sn-glycerol 3-phosphate) by esterifying an acyl-group to the sn-2 position of the glycerol backbone. Next, magnesium-dependent phosphatidate phosphatase catalyzes the conversion of phosphatidic acid into diacylglycerol. Last, the enzyme diacylglycerol O-acyltransferase synthesizes triacylglycerol from diacylglycerol and a fatty acyl-CoA.

Proteins
Glycerol-3-phosphate acyltransferase 1, mitochondrial (GPAM, Q9HCL2); Glycerol-3-phosphate dehydrogenase [NAD(+)], cytoplasmic (GPD1, P21695); 1-acyl-sn-glycerol-3-phosphate acyltransferase alpha (AGPAT1, Q99943); Diacylglycerol O-acyltransferase 1 (DGAT1, O75907); Phosphatidate phosphatase LPIN1 (LPIN1, Q14693)

Metabolites
Coenzyme A; DG(i-24:0/i-17:0/0:0); Dihydroxyacetone phosphate; Glycerol 3-phosphate; Hydrogen Ion; Isoheptadecanoyl-CoA; Isotetracosanoyl-CoA; LPA(i-24:0/0:0); NAD; NADH; PA(i-24:0/i-17:0); Phosphate; Stearoyl-CoA; TG(i-24:0/i-17:0/18:0); Water

Reactions
1. NADH + Dihydroxyacetone phosphate + Hydrogen Ion => NAD + Glycerol 3-phosphate; catalyst: Glycerol-3-phosphate dehydrogenase [NAD(+)], cytoplasmic (GPD1)
2. Isotetracosanoyl-CoA + Glycerol 3-phosphate => Coenzyme A + LPA(i-24:0/0:0); catalyst: Glycerol-3-phosphate acyltransferase 1, mitochondrial (GPAM)
3. Isoheptadecanoyl-CoA + LPA(i-24:0/0:0) => Coenzyme A + PA(i-24:0/i-17:0); catalyst: 1-acyl-sn-glycerol-3-phosphate acyltransferase alpha (AGPAT1)
4. Water + PA(i-24:0/i-17:0) => DG(i-24:0/i-17:0/0:0) + Phosphate; catalyst: Phosphatidate phosphatase LPIN1 (LPIN1)
5. DG(i-24:0/i-17:0/0:0) + Stearoyl-CoA => Coenzyme A + TG(i-24:0/i-17:0/18:0); catalyst: Diacylglycerol O-acyltransferase 1 (DGAT1)

Linked pathways
Glycolysis via Dihydroxyacetone phosphate

References
PMID 18238778, PMID 21873652, PMID 16214399, PMID 8944226, PMID 24549054, PMID 7772607, PMID 14702039, PMID 17974005

Pathway: De Novo Triacylglycerol Biosynthesis TG(i-24:0/i-17:0/18:0) (SMP0043125, PW044029)